One subsystem of Generated by homology with MetaCyc database (JunGeng/Microbiota-D3), a genome-scale metabolic model of Phocaeicola dorei DSM 17855: 7 reactions and 7 genes.

1. glutamate racemase, EC 5.1.1.3
   L-glutamate ⇌ D-glutamate  (system)
   Genes: murI

2. UDP-N-acetylmuramoylalanine--D-glutamate ligase;UDP-N-acetylmuramoyl-L-alaninemdashD-glutamate ligase, EC 6.3.2.9
   ATP + UDP-N-acetyl-alpha-D-muramoyl-L-alanine + D-glutamate → ADP + H+ + phosphate + UDP-N-acetyl-alpha-D-muramoyl-L-alanyl-D-glutamate  (system)
   Genes: murD

3. UDP-N-acetylmuramoyl-L-alanyl-D-glutamate--L-lysine ligase;UDP-N-acetylmuramoyl-L-alanyl-D-glutamate--lysine ligase, EC 6.3.2.7
   ATP + L-lysine + UDP-N-acetyl-alpha-D-muramoyl-L-alanyl-D-glutamate → ADP + UDP-N-acetyl-alpha-D-muramoyl-L-alanyl-gamma-D-glutamyl-L-lysine + H+ + phosphate  (system)
   Genes: WP_007834750.1

4. UDP-N-acetylmuramoyl-tripeptide--D-alanyl-D-alanine ligase, EC 6.3.2.10
   ATP + UDP-N-acetyl-alpha-D-muramoyl-L-alanyl-gamma-D-glutamyl-L-lysine + D-alanyl-D-alanine → ADP + UDP-N-acetyl-alpha-D-muramoyl-L-alanyl-gamma-D-glutamyl-L-lysyl-D-alanyl-D-alanine + H+ + phosphate  (system)
   Genes: GKD17_RS02370

5. UDP-N-acetylglucosamine 1-carboxyvinyltransferase;UDP-N-acetylglucosamine enolpyruvyl transferase, EC 2.5.1.7
   phosphoenolpyruvate + UDP-N-acetyl-alpha-D-glucosamine → phosphate + UDP-N-acetyl-alpha-D-glucosamine-enolpyruvate  (system)
   Genes: murA

6. UDP-N-acetylenolpyruvylglucosamine reductase;UDP-N-acetylenolpyruvoylglucosamine reductase, EC 1.3.1.98
   NADPH + H+ + UDP-N-acetyl-alpha-D-glucosamine-enolpyruvate → NADP+ + UDP-N-acetyl-alpha-D-muramate  (system)
   Genes: murB

7. UDP-N-acetylmuramatemdashL-alanine ligase;UDP-N-acetylmuramate--L-alanine ligase;UDP-N-acetylmuramoyl--L-alanine ligase, EC 6.3.2.8
   ATP + L-alanine + UDP-N-acetyl-alpha-D-muramate → ADP + UDP-N-acetyl-alpha-D-muramoyl-L-alanine + H+ + phosphate  (system)
   Genes: murC

Subsystem: UDP-N-acetylmuramoyl-pentapeptide biosynthesis II (lysine-containing)